One subsystem of AGORA 1.03 Collinsella aerofaciens ATCC 25986, a genome-scale metabolic model of Collinsella aerofaciens ATCC 25986: 4 reactions and 4 genes.

1. Adenine Phosphoribosyltransferase, EC 2.4.2.7, 2.4.2.8
   Adenine + 5-Phospho-alpha-D-ribose 1-diphosphate → AMP + Diphosphate  (cytosol)
   Genes: 411903.6.peg.1832

2. Guanine Phosphoribosyltransferase, EC 2.4.2.22, 2.4.2.7, 2.4.2.8
   Guanine + 5-Phospho-alpha-D-ribose 1-diphosphate → GMP + Diphosphate  (cytosol)
   Genes: 411903.6.peg.1474

3. Hypoxanthine Phosphoribosyltransferase (Hypoxanthine), EC 2.4.2.8
   Hypoxanthine + 5-Phospho-alpha-D-ribose 1-diphosphate → IMP + Diphosphate  (cytosol)
   Genes: 411903.6.peg.1474

4. uracil phosphoribosyltransferase, EC 2.4.2.9
   5-Phospho-alpha-D-ribose 1-diphosphate + uracil → Diphosphate + UMP  (cytosol)
   Genes: (411903.6.peg.1566 and 411903.6.peg.1926) or 411903.6.peg.1926

Genes: 411903.6.peg.1832, 411903.6.peg.1474, 411903.6.peg.1566, 411903.6.peg.1926

Subsystem: Nucleotide salvage pathway